Cardiolipin Biosynthesis CL(13:0/13:0/a-13:0/i-13:0) (SMP0665758)

Organism: Rattus norvegicus
Category: Metabolite Pathway / Metabolic
Propagated by homology from SMP0225255

Summary:
Cardiolipin (CL) is an important component of the inner mitochondrial membrane where it constitutes about 20% of the total lipid composition. It is essential for the optimal function of numerous enzymes that are involved in mitochondrial energy metabolism (Wikipedia). Cardiolipin biosynthesis occurs mainly in the mitochondria, but there also exists an alternative synthesis route for CDP-diacylglycerol that takes place in the endoplasmic reticulum. This second route may supplement this pathway. All membrane-localized enzymes are coloured dark green in the image. First, dihydroxyacetone phosphate (or glycerone phosphate) from glycolysis is used by the cytosolic enzyme glycerol-3-phosphate dehydrogenase [NAD(+)] to synthesize sn-glycerol 3-phosphate. Second, the mitochondrial outer membrane enzyme glycerol-3-phosphate acyltransferase esterifies an acyl-group to the sn-1 position of sn-glycerol 3-phosphate to form 1-acyl-sn-glycerol 3-phosphate (lysophosphatidic acid or LPA). Third, the enzyme 1-acyl-sn-glycerol-3-phosphate acyltransferase converts LPA into phosphatidic acid (PA or 1,2-diacyl-sn-glycerol 3-phosphate) by esterifying an acyl-group to the sn-2 position of the glycerol backbone. PA is then transferred to the inner mitochondrial membrane to continue cardiolipin synthesis. Fourth, magnesium-dependent phosphatidate cytidylyltransferase catalyzes the conversion of PA into CDP-diacylglycerol. Fifth, CDP-diacylglycerol--glycerol-3-phosphate 3-phosphatidyltransferase synthesizes phosphatidylglycerophosphate (PGP). Sixth, phosphatidylglycerophosphatase and protein-tyrosine phosphatase dephosphorylates PGP to form phosphatidylglycerol (PG). Last, cardiolipin synthase catalyzes the synthesis of cardiolipin by transferring a phosphatidyl group from a second CDP-diacylglycerol to PG. It requires a divalent metal cation cofactor.

References:
PMID 15057822, PMID 22673903, PMID 15489334, PMID 15632090